KBase model GCF_000013365.1: Glycolysis / Gluconeogenesis
Organism: Rhodopseudomonas palustris HaA2
22 reactions and 29 genes.
The model file names no subsystems; reactions are grouped by the subsystem or pathway that their identifiers have in BiGG, VMH, KEGG or MetaCyc, so a group may be only a fragment of its pathway.

- ATP + Oxaloacetate => ADP + CO2 + Phosphoenolpyruvate in the cytosol. ATP:oxaloacetate carboxy-lyase (transphosphorylating;phosphoenolpyruvate-forming) (EC 4.1.1.49), encoded by RPB_RS02340. KEGG R00341.
- ATP + Pyruvate <=> ADP + Phosphoenolpyruvate + H+ in the cytosol. ATP:pyruvate 2-O-phosphotransferase (EC 2.7.1.40), encoded by RPB_RS07170. KEGG R00200.
- 2-Phospho-D-glycerate <=> H2O + Phosphoenolpyruvate in the cytosol. 2-phospho-D-glycerate hydro-lyase (phosphoenolpyruvate-forming) (EC 4.2.1.11), encoded by RPB_RS13995. KEGG R00658.
- NAD + L-Lactate <=> NADH + Pyruvate + H+ in the cytosol. (S)-Lactate:NAD+ oxidoreductase (EC 1.1.1.27), encoded by RPB_RS06585. KEGG R00703.
- Pyruvate + TPP + H+ => CO2 + 2-Hydroxyethyl-ThPP in the cytosol. pyruvate:thiamin diphosphate acetaldehydetransferase (decarboxylating) (EC 1.2.4.1, 2.2.1.6, 4.1.1.1), encoded by RPB_RS12215 or (RPB_RS16885 and RPB_RS16880) or RPB_RS16395 or (RPB_RS13960 and RPB_RS13955). KEGG R00014.
- Lipoamide + 2-Hydroxyethyl-ThPP <=> TPP + S-Acetyldihydrolipoamide in the cytosol. 2-(alpha-Hydroxyethyl)thiamine diphosphate:lipoamide (EC 1.2.4.1), encoded by RPB_RS16395 or (RPB_RS13960 and RPB_RS13955). KEGG R03270.
- TPP + Acetaldehyde <=> 2-Hydroxyethyl-ThPP in the cytosol. rxn00544 (EC 4.1.1.1), encoded by RPB_RS12215. KEGG R00755.
- Acetyl-CoA + Dihydrolipoamide <=> CoA + S-Acetyldihydrolipoamide in the cytosol. acetyl-CoA:enzyme N6-(dihydrolipoyl)lysine S-acetyltransferase (EC 2.3.1.12), encoded by RPB_RS13945. KEGG R02569.
- ADPglucose + glycogen(n-1) <=> ADP + Glycogen in the cytosol. glycogen synthase (ADPGlc) (EC 2.4.1.21), encoded by RPB_RS02235.
- ATP + beta-D-Glucose <=> ADP + H+ + beta-D-Glucose 6-phosphate in the cytosol. ATP:beta-D-glucose 6-phosphotransferase (EC 2.7.1.1, 2.7.1.2), encoded by RPB_RS23785. KEGG R01600.
- beta-D-Glucose 6-phosphate <=> D-fructose-6-phosphate in the cytosol. beta-D-Glucose 6-phosphate ketol-isomerase (EC 5.3.1.9), encoded by RPB_RS09520. KEGG R03321.
- D-glucose-6-phosphate <=> beta-D-Glucose 6-phosphate in the cytosol. alpha-D-Glucose 6-phosphate ketol-isomerase (EC 5.1.3.15, 5.3.1.9), encoded by RPB_RS09520. KEGG R02739.
- 2-Phospho-D-glycerate <=> 3-Phosphoglycerate in the cytosol. 2-Phospho-D-glycerate 2,3-phosphomutase (EC 5.4.2.1, 5.4.2.11, 5.4.2.12), encoded by RPB_RS02210. KEGG R01518.
- ATP + 3-Phosphoglycerate <=> ADP + 1,3-Bisphospho-D-glycerate in the cytosol. ATP:3-phospho-D-glycerate 1-phosphotransferase (EC 2.7.2.3), encoded by RPB_RS22510. KEGG R01512.
- NAD + Phosphate + Glyceraldehyde3-phosphate <=> NADH + H+ + 1,3-Bisphospho-D-glycerate in the cytosol. D-Glyceraldehyde-3-phosphate:NAD+ oxidoreductase(phosphorylating) (EC 1.2.1.12, 1.2.1.59), encoded by RPB_RS22505 and RPB_RS08275. KEGG R01061.
- H2O + 1,3-Bisphospho-D-glycerate => Phosphate + H+ + 3-Phosphoglycerate in the cytosol. 3-Phospho-D-glyceroyl phosphate phosphohydrolase (EC 3.6.1.7), encoded by RPB_RS11925. KEGG R01515.
- NADPH + H+ + 1,3-Bisphospho-D-glycerate => NADP + Phosphate + Glyceraldehyde3-phosphate in the cytosol. D-Glyceraldehyde-3-phosphate:NADP+ oxidoreductase(phosphorylating) (EC 1.2.1.13, 1.2.1.59), encoded by RPB_RS22505. KEGG R01063.
- Glyceraldehyde3-phosphate <=> Glycerone-phosphate in the cytosol. D-glyceraldehyde-3-phosphate aldose-ketose-isomerase (EC 5.3.1.1), encoded by RPB_RS14080. KEGG R01015.
- NAD + Ethanol <=> NADH + H+ + Acetaldehyde in the cytosol. Ethanol:NAD+ oxidoreductase (EC 1.1.1.1, 1.1.1.71), encoded by RPB_RS09420 and RPB_RS04800. KEGG R00754.
- H2O + NAD + Acetaldehyde => NADH + Acetate + 2 H+ in the cytosol. Acetaldehyde:NAD+ oxidoreductase (EC 1.2.1.3, 1.2.1.5), encoded by RPB_RS14415 and RPB_RS19395 and RPB_RS16385. KEGG R00710.
- ATP + CoA + Acetate <=> PPi + AMP + Acetyl-CoA + H+ in the cytosol. Acetate:CoA ligase (AMP-forming) (EC 6.2.1.1), encoded by RPB_RS10675 and RPB_RS01615 and RPB_RS21785. KEGG R00235.
- Glucose-1-phosphate <=> D-glucose-6-phosphate in the cytosol. alpha-D-Glucose 1-phosphate 1,6-phosphomutase (EC 5.4.2.2, 5.4.2.5), encoded by RPB_RS20355. KEGG R08639.